iSMUL-20150609-smul33 (euba/BacArena): glycerol degradation to butanol
Organism: an organism or community that the file does not name
5 reactions.

- 2 acetyl-CoA -> coenzyme A + acetoacetyl-CoA in the cytosol. acetyl-CoA C-acetyltransferase EC-2.3.1.9, no gene assigned.
- acetoacetyl-CoA + n-butanoate -> acetoacetate + butanoyl-CoA in the cytosol. butyrate-acetoacetate CoA-transferase EC-2.8.3.9, no gene assigned.
- butanoyl-CoA + NADH + H+ -> butanal + NAD+ + coenzyme A in the cytosol. butanal dehydrogenase EC-1.2.1.57, no gene assigned.
- H+ + butanal + NADPH -> n-butanol + NADP+ in the cytosol. ENZRXN-201-RXN EC-1.1.1, no gene assigned.
- butanoyl-CoA + NADPH + H+ -> butanal + NADP+ + coenzyme A in the cytosol. butanal dehydrogenase EC-1.2.1.57, no gene assigned.